Biosynthesis of secondary metabolites - Methanoculleus submarinus (part 2 of 2)
KEGG pathway msum01110
Organism: Methanoculleus submarinus (Prokaryotes > Archaea > Methanobacteriota > Methanoculleus)
Projected from a reference pathway through KEGG orthologs, so not all of it need apply to this organism.

[Further reactions]
- Amylose <=> Starch (R02110, EC 2.4.1.18). Catalysed by 1,4-alpha-glucan branching enzyme: glgB (OH143_00560).
- 2-Dehydropantoate <=> (R)-Pantoate. (R)-Pantoate + NADP+ <=> 2-Dehydropantoate + NADPH + H+ (R02472, EC 1.1.1.169). Catalysed by 2-dehydropantoate 2-reductase: OH143_06180, OH143_10670.
- L-Aspartate <=> beta-Alanine. L-Aspartate <=> beta-Alanine + CO2 (R00489, EC 4.1.1.11). Catalysed by tyrosine decarboxylase / aspartate 1-decarboxylase: mfnA (OH143_03490).
- Chorismate <=> Prephenate (R01715, EC 5.4.99.5). Catalysed by chorismate mutase: OH143_07555.
- Phenylpyruvate <=> L-Phenylalanine. L-Phenylalanine + 2-Oxoglutarate <=> Phenylpyruvate + L-Glutamate (R00694, EC 2.6.1.1, 2.6.1.9). Catalysed by aspartate aminotransferase: OH143_01740, OH143_07085; histidinol-phosphate aminotransferase: hisC.
- trans,trans-Farnesyl diphosphate <=> di-trans,poly-cis-Undecaprenyl diphosphate. trans,trans-Farnesyl diphosphate + 8 Isopentenyl diphosphate <=> di-trans,poly-cis-Undecaprenyl diphosphate + 8 Diphosphate (R06447, EC 2.5.1.31). Catalysed by undecaprenyl diphosphate synthase: OH143_03150.
- Acetate <=> Acetyl-CoA. ATP + Acetate + CoA <=> AMP + Diphosphate + Acetyl-CoA (R00235, EC 6.2.1.1). Catalysed by acetyl-CoA synthetase: OH143_00490, acs (OH143_01170), acs (OH143_06980), OH143_12495.
- L-Aspartate <=> Oxaloacetate. L-Aspartate + 2-Oxoglutarate <=> Oxaloacetate + L-Glutamate (R00355, EC 2.6.1.1). Catalysed by aspartate aminotransferase: OH143_01740, OH143_07085.
- Glycerone phosphate <=> sn-Glycerol 1-phosphate. sn-Glycerol 1-phosphate + NAD+ <=> Glycerone phosphate + NADH + H+ (R05679, EC 1.1.1.261). Catalysed by glycerol-1-phosphate dehydrogenase [NAD(P)+]: OH143_04495.
- sn-Glycerol 1-phosphate <=> 3-(O-Geranylgeranyl)-sn-glycerol 1-phosphate. Geranylgeranyl diphosphate + sn-Glycerol 1-phosphate <=> Diphosphate + 3-(O-Geranylgeranyl)-sn-glycerol 1-phosphate (R04158, EC 2.5.1.41). Catalysed by phosphoglycerol geranylgeranyltransferase: OH143_10565.
- 3-(O-Geranylgeranyl)-sn-glycerol 1-phosphate <=> 2,3-Bis-(O-geranylgeranyl)-sn-glycerol 1-phosphate. Geranylgeranyl diphosphate + 3-(O-Geranylgeranyl)-sn-glycerol 1-phosphate <=> Diphosphate + 2,3-Bis-(O-geranylgeranyl)-sn-glycerol 1-phosphate (R04520, EC 2.5.1.42). Catalysed by geranylgeranylglycerol-phosphate geranylgeranyltransferase: OH143_02710.
- 2,3-Bis-(O-geranylgeranyl)-sn-glycerol 1-phosphate <=> CDP-2,3-bis-(O-geranylgeranyl)-sn-glycerol. CTP + 2,3-Bis-(O-geranylgeranyl)-sn-glycerol 1-phosphate <=> Diphosphate + CDP-2,3-bis-(O-geranylgeranyl)-sn-glycerol (R08966, EC 2.7.7.67). Catalysed by CDP-2,3-bis-(O-geranylgeranyl)-sn-glycerol synthase: OH143_11735.
- 2,3-Bis-(O-geranylgeranyl)-sn-glycerol 1-phosphate <=> 2,3-Bis-(O-phytanyl)-sn-glycerol 1-phosphate. 2,3-Bis-(O-phytanyl)-sn-glycerol 1-phosphate + 8 NAD+ <=> 2,3-Bis-(O-geranylgeranyl)-sn-glycerol 1-phosphate + 8 NADH + 8 H+ (R10325, EC 1.3.1.101). Catalysed by digeranylgeranylglycerophospholipid reductase: OH143_09245.
- 2,3-Bis-(O-geranylgeranyl)-sn-glycerol 1-phosphate <=> 2,3-Bis-(O-phytanyl)-sn-glycerol 1-phosphate. 2,3-Bis-(O-phytanyl)-sn-glycerol 1-phosphate + 8 NADP+ <=> 2,3-Bis-(O-geranylgeranyl)-sn-glycerol 1-phosphate + 8 NADPH + 8 H+ (R10326, EC 1.3.1.101). Catalysed by digeranylgeranylglycerophospholipid reductase: OH143_09245.
- 2,3-Bis-(O-geranylgeranyl)-sn-glycerol 1-phosphate <=> 2,3-Bis-(O-phytanyl)-sn-glycerol 1-phosphate. 2,3-Bis-(O-phytanyl)-sn-glycerol 1-phosphate + Acceptor <=> 2,3-Bis-(O-geranylgeranyl)-sn-glycerol 1-phosphate + Reduced acceptor (R10331, EC 1.3.7.11). Catalysed by digeranylgeranylglycerophospholipid reductase: OH143_09245.
- Glycerone phosphate <=> sn-Glycerol 1-phosphate. sn-Glycerol 1-phosphate + NADP+ <=> Glycerone phosphate + NADPH + H+ (R05680, EC 1.1.1.261). Catalysed by glycerol-1-phosphate dehydrogenase [NAD(P)+]: OH143_04495.
- Pyruvate <=> Phosphoenolpyruvate. ATP + Pyruvate + H2O <=> AMP + Phosphoenolpyruvate + Orthophosphate (R00199, EC 2.7.9.2). Catalysed by pyruvate, water dikinase: ppsA (OH143_03495).
- Pyruvate <=> Phosphoenolpyruvate. ATP + Pyruvate <=> ADP + Phosphoenolpyruvate (R00200, EC 2.7.1.40). Catalysed by pyruvate kinase: pyk (OH143_09350).
- Pyruvate <=> Acetyl-CoA. Pyruvate + CoA + NAD+ <=> Acetyl-CoA + CO2 + NADH + H+ (R00209, EC 1.2.1.104). Catalysed by dihydrolipoyl dehydrogenase: OH143_09165.
- Pyruvate <=> Acetyl-CoA. 2 Reduced ferredoxin + Acetyl-CoA + CO2 + 2 H+ <=> 2 Oxidized ferredoxin + Pyruvate + CoA (R01196, EC 1.2.7.1, 1.2.7.11). Catalysed by pyruvate ferredoxin oxidoreductase alpha subunit: porA (OH143_05870), porA (OH143_10265); pyruvate ferredoxin oxidoreductase beta subunit: OH143_05865, OH143_10270; pyruvate ferredoxin oxidoreductase delta subunit: OH143_05880, OH143_10260; pyruvate ferredoxin oxidoreductase gamma subunit: OH143_05875, OH143_10255; 2-oxoglutarate/2-oxoacid ferredoxin oxidoreductase subunit alpha: OH143_04425, OH143_10935; 2-oxoglutarate/2-oxoacid ferredoxin oxidoreductase subunit beta: OH143_04430, OH143_10930.
- 4-Coumarate <=> 4-Hydroxystyrene. 4-Coumarate <=> 4-Hydroxystyrene + CO2 (R02952, EC 4.1.1.102). Catalysed by flavin prenyltransferase: OH143_04985.
- L-Tyrosine <=> 3-(4-Hydroxyphenyl)pyruvate. L-Tyrosine + 2-Oxoglutarate <=> 3-(4-Hydroxyphenyl)pyruvate + L-Glutamate (R00734, EC 2.6.1.1, 2.6.1.9). Catalysed by aspartate aminotransferase: OH143_01740, OH143_07085; histidinol-phosphate aminotransferase: hisC.
- L-Tyrosine <=> Tyramine. L-Tyrosine <=> Tyramine + CO2 (R00736, EC 4.1.1.25). Catalysed by tyrosine decarboxylase / aspartate 1-decarboxylase: mfnA.
- Menaquinone <=> Menaquinol. Menaquinone + H+ + NADH <=> Menaquinol + NAD+ (R02964, EC 1.6.5.2). Catalysed by NAD(P)H dehydrogenase (quinone): OH143_11190.
- Phylloquinol <=> Phylloquinone. Phylloquinone + NADH + H+ <=> Phylloquinol + NAD+ (R03816, EC 1.6.5.2). Catalysed by NAD(P)H dehydrogenase (quinone): OH143_11190.
- (S)-2-Acetolactate <=> (R)-Acetoin. (S)-2-Acetolactate <=> (R)-Acetoin + CO2 (R02948, EC 4.1.1.5). Catalysed by acetolactate decarboxylase: budA (OH143_10840).
- 2-Oxoglutarate <=> (R)-2-Hydroxybutane-1,2,4-tricarboxylate. Acetyl-CoA + H2O + 2-Oxoglutarate <=> (R)-2-Hydroxybutane-1,2,4-tricarboxylate + CoA (R00271, EC 2.3.3.14). Catalysed by methanogen homocitrate synthase: OH143_09885.
- (R)-2-Hydroxybutane-1,2,4-tricarboxylate <=> (Z)-But-1-ene-1,2,4-tricarboxylate. (R)-2-Hydroxybutane-1,2,4-tricarboxylate <=> (Z)-But-1-ene-1,2,4-tricarboxylate + H2O (R03444, EC 4.2.1.114). Catalysed by methanogen homoaconitase large subunit: OH143_09890; methanogen homoaconitase small subunit: OH143_09895.
- 2-Oxoglutarate <=> Succinyl-CoA. 2 Reduced ferredoxin + Succinyl-CoA + CO2 + 2 H+ <=> 2 Oxidized ferredoxin + 2-Oxoglutarate + CoA (R01197, EC 1.2.7.11, 1.2.7.3). Catalysed by 2-oxoglutarate/2-oxoacid ferredoxin oxidoreductase subunit alpha: OH143_04425, OH143_10935; 2-oxoglutarate/2-oxoacid ferredoxin oxidoreductase subunit beta: OH143_04430, OH143_10930; 2-oxoglutarate ferredoxin oxidoreductase subunit delta: OH143_10940; 2-oxoglutarate ferredoxin oxidoreductase subunit gamma: OH143_10925.
- 2-Oxoglutarate <=> Succinyl-CoA. 2-Oxoglutarate + CoA + NAD+ <=> Succinyl-CoA + CO2 + NADH + H+ (R08549, EC 1.2.1.105). Catalysed by dihydrolipoyl dehydrogenase: OH143_09165.
- L-Glutamate <=> 2-Oxoglutarate. 2 L-Glutamate + NADP+ <=> L-Glutamine + 2-Oxoglutarate + NADPH + H+ (R00114, EC 1.4.1.13). Catalysed by glutamate synthase (NADPH) small chain: gltA (OH143_00635).
- L-Glutamate <=> N-Acetyl-L-glutamate. Acetyl-CoA + L-Glutamate <=> CoA + N-Acetyl-L-glutamate (R00259, EC 2.3.1.1). Catalysed by glutamate N-acetyltransferase / amino-acid N-acetyltransferase: argJ (OH143_07545).
- N-Acetyl-L-glutamate <=> N-Acetyl-L-glutamate 5-phosphate. ATP + N-Acetyl-L-glutamate <=> ADP + N-Acetyl-L-glutamate 5-phosphate (R02649, EC 2.7.2.8). Catalysed by acetylglutamate kinase: argB (OH143_07550).
- 3-Phospho-D-glycerate <=> 3-Phospho-D-glyceroyl phosphate. ATP + 3-Phospho-D-glycerate <=> ADP + 3-Phospho-D-glyceroyl phosphate (R01512, EC 2.7.2.3). Catalysed by phosphoglycerate kinase: OH143_08220, OH143_11365.
- 3-Phospho-D-glycerate <=> 3-Phosphonooxypyruvate. 3-Phospho-D-glycerate + NAD+ <=> 3-Phosphonooxypyruvate + NADH + H+ (R01513, EC 1.1.1.95). Catalysed by D-3-phosphoglycerate dehydrogenase / 2-oxoglutarate reductase: serA (OH143_03500).
- 2-(2'-Methylthio)ethylmalic acid <=> 3-(2'-Methylthio)ethylmalic acid (R08620, EC 4.2.1.170). Catalysed by 3-isopropylmalate/(R)-2-methylmalate dehydratase large subunit: OH143_04005.
- 2-Oxo-5-methylthiopentanoic acid <=> Homomethionine. 2-Oxo-5-methylthiopentanoic acid + L-Amino acid <=> Homomethionine + 2-Oxo acid (R08622, EC 2.6.1.-). Catalysed by branched-chain amino acid aminotransferase: ilvE.
- L-Homocysteine <=> L-Methionine. 5-Methyltetrahydropteroyltri-L-glutamate + L-Homocysteine <=> Tetrahydropteroyltri-L-glutamate + L-Methionine (R04405, EC 2.1.1.14). Catalysed by 5-methyltetrahydropteroyltriglutamate--homocysteine methyltransferase: OH143_05045.
- 2-Phospho-D-glycerate <=> Phosphoenolpyruvate. 2-Phospho-D-glycerate <=> Phosphoenolpyruvate + H2O (R00658, EC 4.2.1.11). Catalysed by enolase 1/2/3: eno (OH143_03270), eno (OH143_10535).
- 2-Phospho-D-glycerate <=> 3-Phospho-D-glycerate (R01518, EC 5.4.2.11, 5.4.2.12). Catalysed by 2,3-bisphosphoglycerate-dependent phosphoglycerate mutase: gpmA (OH143_11985); 2,3-bisphosphoglycerate-independent phosphoglycerate mutase: OH143_08820, OH143_10230.
- Ammonia <=> Carbamoyl phosphate. ATP + Ammonia + HCO3- <=> ADP + Carbamoyl phosphate + H2O (R00150, EC 2.7.2.2). Catalysed by carbamate kinase: arcC (OH143_07990).
- Ammonia <=> L-Glutamine. L-Glutamine + H2O <=> L-Glutamate + Ammonia (R00256, EC 3.5.1.2, 6.3.5.5). Catalysed by carbamoyl-phosphate synthase large subunit: carB; carbamoyl-phosphate synthase small subunit: carA; phosphoribosylformylglycinamidine synthase subunit PurQ / glutaminase: OH143_02350, OH143_03455.
- ADP <=> ATP. ATP + NDP <=> ADP + Nucleoside triphosphate (R00331, EC 2.7.4.6). Catalysed by nucleoside-diphosphate kinase: ndk (OH143_10310).
- N-Acetyl-L-glutamate 5-semialdehyde <=> N-Acetyl-L-glutamate 5-phosphate. N-Acetyl-L-glutamate 5-semialdehyde + Orthophosphate + NADP+ <=> N-Acetyl-L-glutamate 5-phosphate + NADPH + H+ (R03443, EC 1.2.1.38). Catalysed by N-acetyl-gamma-glutamyl-phosphate reductase: argC (OH143_07535).
- sn-Glycerol 3-phosphate <=> Glycerone phosphate. sn-Glycerol 3-phosphate + NAD+ <=> Glycerone phosphate + NADH + H+ (R00842, EC 1.1.1.94). Catalysed by glycerol-3-phosphate dehydrogenase (NAD(P)+): OH143_02220.
- sn-Glycerol 3-phosphate <=> Glycerone phosphate. sn-Glycerol 3-phosphate + NADP+ <=> Glycerone phosphate + NADPH + H+ (R00844, EC 1.1.1.94). Catalysed by glycerol-3-phosphate dehydrogenase (NAD(P)+): OH143_02220.
- D-Fructose 6-phosphate <=> D-Fructose 1,6-bisphosphate. ATP + D-Fructose 6-phosphate <=> ADP + D-Fructose 1,6-bisphosphate (R00756, EC 2.7.1.11). Catalysed by 6-phosphofructokinase 1: pfkA (OH143_11360); ATP-dependent phosphofructokinase / diphosphate-dependent phosphofructokinase: OH143_01065.
- D-Fructose 1,6-bisphosphate <=> Glycerone phosphate + D-Glyceraldehyde 3-phosphate (R01068, EC 4.1.2.13). Catalysed by fructose 1,6-bisphosphate aldolase/phosphatase: fbp (OH143_02035); fructose-bisphosphate aldolase / 6-deoxy-5-ketofructose 1-phosphate synthase: OH143_01060; fructose-bisphosphate aldolase / 2-amino-3,7-dideoxy-D-threo-hept-6-ulosonate synthase: OH143_00745, OH143_00750.
- D-Glyceraldehyde 3-phosphate <=> Glycerone phosphate (R01015, EC 5.3.1.1). Catalysed by triosephosphate isomerase (TIM): tpiA (OH143_00690).
- D-Glyceraldehyde 3-phosphate <=> 3-Phospho-D-glyceroyl phosphate. D-Glyceraldehyde 3-phosphate + Orthophosphate + NAD+ <=> 3-Phospho-D-glyceroyl phosphate + NADH + H+ (R01061, EC 1.2.1.59). Catalysed by glyceraldehyde-3-phosphate dehydrogenase (NAD(P)+) (phosphorylating): OH143_06760.
- D-Glyceraldehyde 3-phosphate <=> 3-Phospho-D-glyceroyl phosphate. D-Glyceraldehyde 3-phosphate + Orthophosphate + NADP+ <=> 3-Phospho-D-glyceroyl phosphate + NADPH + H+ (R01063, EC 1.2.1.59). Catalysed by glyceraldehyde-3-phosphate dehydrogenase (NAD(P)+) (phosphorylating): OH143_06760.
- D-Ribose 5-phosphate <=> 5-Phospho-alpha-D-ribose 1-diphosphate. ATP + D-Ribose 5-phosphate <=> AMP + 5-Phospho-alpha-D-ribose 1-diphosphate (R01049, EC 2.7.6.1). Catalysed by ribose-phosphate pyrophosphokinase: OH143_08140.
- D-Ribose 5-phosphate <=> D-Ribulose 5-phosphate (R01056, EC 5.3.1.6). Catalysed by ribose 5-phosphate isomerase A: rpiA (OH143_01155).
- D-Fructose 6-phosphate <=> D-Fructose 1,6-bisphosphate. D-Fructose 1,6-bisphosphate + H2O <=> D-Fructose 6-phosphate + Orthophosphate (R00762, EC 3.1.3.11). Catalysed by fructose 1,6-bisphosphate aldolase/phosphatase: fbp.
- D-Fructose 1,6-bisphosphate <=> 6-Deoxy-5-ketofructose 1-phosphate. Methylglyoxal + D-Fructose 1,6-bisphosphate <=> D-Glyceraldehyde 3-phosphate + 6-Deoxy-5-ketofructose 1-phosphate (R10049, EC 2.2.1.11). Catalysed by fructose-bisphosphate aldolase / 6-deoxy-5-ketofructose 1-phosphate synthase: OH143_01060.
- L-Aspartate 4-semialdehyde + 6-Deoxy-5-ketofructose 1-phosphate <=> 2-Amino-3,7-dideoxy-D-threo-hept-6-ulosonic acid. L-Aspartate 4-semialdehyde + 6-Deoxy-5-ketofructose 1-phosphate <=> 2-Amino-3,7-dideoxy-D-threo-hept-6-ulosonic acid + Hydroxypyruvaldehyde phosphate (R08568, EC 2.2.1.10). Catalysed by fructose-bisphosphate aldolase / 2-amino-3,7-dideoxy-D-threo-hept-6-ulosonate synthase: OH143_00745, OH143_00750.
- 2-Amino-3,7-dideoxy-D-threo-hept-6-ulosonic acid <=> 3-Dehydroquinate. 2-Amino-3,7-dideoxy-D-threo-hept-6-ulosonic acid + H2O + NAD+ <=> 3-Dehydroquinate + Ammonia + NADH + H+ (R08569, EC 1.4.1.24). Catalysed by 3-dehydroquinate synthase II: OH143_00740.
- D-Fructose 6-phosphate <=> D-Fructose 1,6-bisphosphate. Diphosphate + D-Fructose 6-phosphate <=> Orthophosphate + D-Fructose 1,6-bisphosphate (R00764, EC 2.7.1.90). Catalysed by ATP-dependent phosphofructokinase / diphosphate-dependent phosphofructokinase: OH143_01065.
- L-2-Aminoadipate <=> 2-Oxoadipate. L-2-Aminoadipate + 2-Oxoglutarate <=> 2-Oxoadipate + L-Glutamate (R01939, EC 2.6.1.39). Catalysed by 2-aminoadipate transaminase: OH143_11020.
- 2-Oxoadipate <=> Glutaryl-CoA. 2-Oxoadipate + CoA + NAD+ <=> Glutaryl-CoA + CO2 + NADH + H+ (R01933, EC 1.2.1.-). Catalysed by dihydrolipoyl dehydrogenase: OH143_09165.
- Sirohydrochlorin <=> Nickel-sirohydrochlorin. Sirohydrochlorin + Nickel(2+) <=> Nickel-sirohydrochlorin + 2 H+ (R11626, EC 4.99.1.11). Catalysed by sirohydrochlorin cobalto/nickelchelatase: cfbA (OH143_02885).
- Nickel-sirohydrochlorin <=> Nickel-sirohydrochlorin a,c-diamide. Nickel-sirohydrochlorin + 2 ATP + 2 L-Glutamine + 2 H2O <=> Nickel-sirohydrochlorin a,c-diamide + 2 ADP + 2 L-Glutamate + 2 Orthophosphate (R11627, EC 6.3.5.12). Catalysed by Ni-sirohydrochlorin a,c-diamide synthase: cfbB (OH143_02900).
- Nickel-sirohydrochlorin a,c-diamide <=> 15,17(3)-Seco-F430-17(3)-acid. ATP + Nickel-sirohydrochlorin a,c-diamide + 3 Reduced acceptor + H2O <=> ADP + Orthophosphate + 15,17(3)-Seco-F430-17(3)-acid + 3 Acceptor (R11628, EC 6.3.3.7). Catalysed by Ni-sirohydrochlorin a,c-diamide reductive cyclase subunit CfbD: cfbD (OH143_02895).
- 15,17(3)-Seco-F430-17(3)-acid <=> Coenzyme F430. 15,17(3)-Seco-F430-17(3)-acid + ATP <=> Coenzyme F430 + ADP + Orthophosphate (R11629, EC 6.4.1.9). Catalysed by coenzyme F430 synthetase: cfbE (OH143_02890).
- Indole <=> L-Tryptophan. L-Serine + Indole <=> L-Tryptophan + H2O (R00674, EC 4.2.1.20). Catalysed by tryptophan synthase alpha chain: trpA; tryptophan synthase beta chain: trpB; tryptophan synthase beta chain: OH143_07140.
- L-Arginine <=> L-Citrulline. L-Arginine + H2O <=> L-Citrulline + Ammonia (R00552, EC 3.5.3.6). Catalysed by arginine deiminase: OH143_07985.
- L-Arginine <=> Agmatine. L-Arginine <=> Agmatine + CO2 (R00566, EC 4.1.1.19). Catalysed by arginine decarboxylase: OH143_00580; arginine decarboxylase: OH143_05035.
- Agmatine <=> Putrescine. Agmatine + H2O <=> Putrescine + Urea (R01157, EC 3.5.3.11). Catalysed by agmatinase: speB (OH143_11550).
- Agmatine <=> N-Carbamoylputrescine. Agmatine + H2O <=> N-Carbamoylputrescine + Ammonia (R01416, EC 3.5.3.12). Catalysed by agmatine deiminase: OH143_04460.
- Prephenate <=> 3-(4-Hydroxyphenyl)pyruvate. Prephenate + NAD+ <=> 3-(4-Hydroxyphenyl)pyruvate + CO2 + NADH + H+ (R01728, EC 1.3.1.12). Catalysed by prephenate dehydrogenase: OH143_00735.
- (S)-Malate <=> Fumarate. (S)-Malate <=> Fumarate + H2O (R01082, EC 4.2.1.2). Catalysed by fumarate hydratase subunit alpha: OH143_10950; fumarate hydratase subunit beta: OH143_10945.
- D-Glucose 1-phosphate <=> alpha-D-Glucose 6-phosphate (R00959, EC 5.4.2.2). Catalysed by phosphomannomutase / phosphoglucomutase: glmM.
- alpha-D-Glucose 6-phosphate <=> beta-D-Glucose 6-phosphate (R02739, EC 5.3.1.9). Catalysed by glucose-6-phosphate isomerase, archaeal: OH143_09140.
- alpha-D-Glucose 6-phosphate <=> beta-D-Fructose 6-phosphate (R02740, EC 5.3.1.9). Catalysed by glucose-6-phosphate isomerase, archaeal: OH143_09140.
- alpha-D-Glucose 6-phosphate <=> D-Fructose 6-phosphate (R13199, EC 5.3.1.9). Catalysed by glucose-6-phosphate isomerase, archaeal: OH143_09140.
- D-Glucose 1-phosphate <=> D-Glucose 6-phosphate (R08639, EC 5.4.2.2). Catalysed by phosphomannomutase / phosphoglucomutase: glmM.
- D-Glucose 6-phosphate <=> D-Glucose. ATP + D-Glucose <=> ADP + D-Glucose 6-phosphate (R00299, EC 2.7.1.2). Catalysed by glucokinase: OH143_06710.
- D-Glucose 6-phosphate <=> D-Fructose 6-phosphate (R00771, EC 5.3.1.9). Catalysed by glucose-6-phosphate isomerase, archaeal: OH143_09140.
- D-Glucose 6-phosphate <=> 1D-myo-Inositol 3-phosphate (R07324, EC 5.5.1.4). Catalysed by myo-inositol-1-phosphate synthase: OH143_11595.
- 1D-myo-Inositol 3-phosphate <=> myo-Inositol. 1D-myo-Inositol 3-phosphate + H2O <=> myo-Inositol + Orthophosphate (R01187, EC 3.1.3.25). Catalysed by myo-inositol-1(or 4)-monophosphatase: OH143_11560.
- Starch <=> D-Glucose 1-phosphate. Starch + Orthophosphate <=> Amylose + D-Glucose 1-phosphate (R02111, EC 2.4.1.1). Catalysed by glycogen phosphorylase: glgP (OH143_00545), glgP (OH143_06675); 4-alpha-glucanotransferase: malQ (OH143_00550), malQ (OH143_11995).
- Starch <=> Maltose + Dextrin. Starch <=> Dextrin + Maltose (R02112, EC 3.2.1.1). Catalysed by alpha-amylase: OH143_00570.
- Maltodextrin <=> Maltose. Maltodextrin + H2O <=> Maltose (R11262, EC 3.2.1.1). Catalysed by alpha-amylase: OH143_00570.
- Succinate <=> Succinyl-CoA. ATP + Succinate + CoA <=> ADP + Orthophosphate + Succinyl-CoA (R00405, EC 6.2.1.5). Catalysed by succinyl-CoA synthetase alpha subunit: sucD (OH143_10915); succinyl-CoA synthetase beta subunit: OH143_10920.
- Succinate <=> Fumarate. Fumarate + Coenzyme M + Coenzyme B <=> Succinate + Coenzyme M 7-mercaptoheptanoylthreonine-phosphate heterodisulfide (R10660, EC 1.3.4.1). Catalysed by fumarate reductase (CoM/CoB) subunit A: OH143_07850; fumarate reductase (CoM/CoB) subunit B: OH143_07845.
- AMP <=> ADP. ATP + AMP <=> 2 ADP (R00127, EC 2.7.4.3). Catalysed by adenylate kinase: OH143_09660; adenylate kinase: OH143_03770.
- IMP <=> 1-(5'-Phosphoribosyl)-5-formamido-4-imidazolecarboxamide. IMP + H2O <=> 1-(5'-Phosphoribosyl)-5-formamido-4-imidazolecarboxamide (R01127, EC 3.5.4.10). Catalysed by phosphoribosylaminoimidazolecarboxamide formyltransferase / IMP cyclohydrolase: purH (OH143_12040).
- IMP <=> Xanthosine 5'-phosphate. IMP + NAD+ + H2O <=> Xanthosine 5'-phosphate + NADH + H+ (R01130, EC 1.1.1.205). Catalysed by IMP dehydrogenase: guaB (OH143_02060).
- Xanthosine 5'-phosphate <=> Xanthosine. Xanthosine 5'-phosphate + H2O <=> Xanthosine + Orthophosphate (R02719, EC 3.1.3.5). Catalysed by 5'-nucleotidase: OH143_12475; 5'/3'-nucleotidase: surE (OH143_01150).
- L-Asparagine <=> L-Aspartate. ATP + L-Aspartate + L-Glutamine + H2O <=> AMP + Diphosphate + L-Asparagine + L-Glutamate (R00578, EC 6.3.5.4). Catalysed by asparagine synthase (glutamine-hydrolysing): asnB (OH143_04565), OH143_10590.
- 5-Phosphoribosylamine <=> 5-Phospho-alpha-D-ribose 1-diphosphate. 5-Phosphoribosylamine + Diphosphate + L-Glutamate <=> L-Glutamine + 5-Phospho-alpha-D-ribose 1-diphosphate + H2O (R01072, EC 2.4.2.14). Catalysed by amidophosphoribosyltransferase: purF (OH143_07890).
- L-Leucine <=> 4-Methyl-2-oxopentanoate. L-Leucine + 2-Oxoglutarate <=> 4-Methyl-2-oxopentanoate + L-Glutamate (R01090, EC 2.6.1.42). Catalysed by branched-chain amino acid aminotransferase: ilvE.
- beta-D-Glucose <=> beta-D-Glucose 6-phosphate. ATP + beta-D-Glucose <=> ADP + beta-D-Glucose 6-phosphate (R01600, EC 2.7.1.2). Catalysed by glucokinase: OH143_06710.
- alpha-D-Glucose <=> alpha-D-Glucose 6-phosphate. ATP + alpha-D-Glucose <=> ADP + alpha-D-Glucose 6-phosphate (R01786, EC 2.7.1.2). Catalysed by glucokinase: OH143_06710.
- Homoisocitrate <=> 2-Oxoadipate. Homoisocitrate + NAD+ <=> 2-Oxoadipate + CO2 + NADH + H+ (R01934, EC 1.1.1.87). Catalysed by methanogen homoisocitrate dehydrogenase: OH143_09905.
- N-Acetylornithine <=> N-Acetyl-L-glutamate 5-semialdehyde. N-Acetylornithine + 2-Oxoglutarate <=> N-Acetyl-L-glutamate 5-semialdehyde + L-Glutamate (R02283, EC 2.6.1.11). Catalysed by acetylornithine/N-succinyldiaminopimelate aminotransferase: OH143_03760.
- 5-Phosphoribosylamine <=> 5'-Phosphoribosylglycinamide. ATP + 5-Phosphoribosylamine + Glycine <=> ADP + Orthophosphate + 5'-Phosphoribosylglycinamide (R04144, EC 6.3.4.13). Catalysed by phosphoribosylamine---glycine ligase: purD (OH143_11725).
- 5'-Phosphoribosylglycinamide <=> 5'-Phosphoribosyl-N-formylglycinamide. 10-Formyltetrahydrofolate + 5'-Phosphoribosylglycinamide <=> Tetrahydrofolate + 5'-Phosphoribosyl-N-formylglycinamide (R04325, EC 2.1.2.2). Catalysed by phosphoribosylglycinamide formyltransferase 1: purN (OH143_04135).
- 5'-Phosphoribosyl-N-formylglycinamide <=> 2-(Formamido)-N1-(5'-phosphoribosyl)acetamidine. ATP + 5'-Phosphoribosyl-N-formylglycinamide + L-Glutamine + H2O <=> ADP + Orthophosphate + 2-(Formamido)-N1-(5'-phosphoribosyl)acetamidine + L-Glutamate (R04463, EC 6.3.5.3). Catalysed by phosphoribosylformylglycinamidine synthase subunit PurS: purS (OH143_03450); phosphoribosylformylglycinamidine synthase subunit PurQ / glutaminase: OH143_02350, OH143_03455; phosphoribosylformylglycinamidine synthase subunit PurSL: OH143_02355.
- 2-(Formamido)-N1-(5'-phosphoribosyl)acetamidine <=> Aminoimidazole ribotide. ATP + 2-(Formamido)-N1-(5'-phosphoribosyl)acetamidine <=> ADP + Orthophosphate + Aminoimidazole ribotide (R04208, EC 6.3.3.1). Catalysed by phosphoribosylformylglycinamidine cyclo-ligase: purM (OH143_07860).
- 5-Carboxyamino-1-(5-phospho-D-ribosyl)imidazole <=> 1-(5-Phospho-D-ribosyl)-5-amino-4-imidazolecarboxylate (R07405, EC 5.4.99.18). Catalysed by 5-(carboxyamino)imidazole ribonucleotide mutase: purE (OH143_07065).
- 1-(5-Phospho-D-ribosyl)-5-amino-4-imidazolecarboxylate <=> 1-(5'-Phosphoribosyl)-5-amino-4-(N-succinocarboxamide)-imidazole. ATP + 1-(5-Phospho-D-ribosyl)-5-amino-4-imidazolecarboxylate + L-Aspartate <=> ADP + Orthophosphate + 1-(5'-Phosphoribosyl)-5-amino-4-(N-succinocarboxamide)-imidazole (R04591, EC 6.3.2.6). Catalysed by phosphoribosylaminoimidazole-succinocarboxamide synthase: OH143_03445.
- 1-(5'-Phosphoribosyl)-5-amino-4-(N-succinocarboxamide)-imidazole <=> 1-(5'-Phosphoribosyl)-5-amino-4-imidazolecarboxamide. 1-(5'-Phosphoribosyl)-5-amino-4-(N-succinocarboxamide)-imidazole <=> Fumarate + 1-(5'-Phosphoribosyl)-5-amino-4-imidazolecarboxamide (R04559, EC 4.3.2.2). Catalysed by adenylosuccinate lyase: purB (OH143_10620).
- 1-(5'-Phosphoribosyl)-5-amino-4-imidazolecarboxamide <=> 1-(5'-Phosphoribosyl)-5-formamido-4-imidazolecarboxamide. 10-Formyltetrahydrofolate + 1-(5'-Phosphoribosyl)-5-amino-4-imidazolecarboxamide <=> Tetrahydrofolate + 1-(5'-Phosphoribosyl)-5-formamido-4-imidazolecarboxamide (R04560, EC 2.1.2.3). Catalysed by phosphoribosylaminoimidazolecarboxamide formyltransferase / IMP cyclohydrolase: purH.
- Homoisocitrate <=> (Z)-But-1-ene-1,2,4-tricarboxylate. Homoisocitrate <=> (Z)-But-1-ene-1,2,4-tricarboxylate + H2O (R04371, EC 4.2.1.114). Catalysed by methanogen homoaconitase large subunit: OH143_09890; methanogen homoaconitase small subunit: OH143_09895.
- dTDP-6-deoxy-beta-L-talose <=> dTDP-L-rhamnose (R10279, EC 5.1.3.25). Catalysed by dTDP-L-rhamnose 4-epimerase: OH143_04415.
- UDP-glucose <=> alpha,alpha'-Trehalose 6-phosphate. UDP-glucose + alpha-D-Glucose 6-phosphate <=> UDP + alpha,alpha'-Trehalose 6-phosphate (R02737, EC 2.4.1.15). Catalysed by trehalose 6-phosphate synthase/phosphatase: OH143_05360.
- alpha,alpha'-Trehalose 6-phosphate <=> alpha,alpha-Trehalose. alpha,alpha'-Trehalose 6-phosphate + H2O <=> alpha,alpha-Trehalose + Orthophosphate (R02778, EC 3.1.3.12). Catalysed by trehalose 6-phosphate synthase/phosphatase: OH143_05360.
- Prephytoene diphosphate <=> all-trans-Phytoene + Diphosphate (R07270, EC 2.5.1.32). Catalysed by 15-cis-phytoene synthase: OH143_07375.
- Enzyme N6-(dihydrolipoyl)lysine + NAD+ <=> Enzyme N6-(lipoyl)lysine + NADH + H+ (R07618, EC 1.8.1.4). Catalysed by dihydrolipoyl dehydrogenase: OH143_09165.

[Other genes on the map]
- OH143_01445: TIGR00300 family protein [K28013; EC 4.3.1.12]

[Modules complete in this genome]
- Lysine biosynthesis, DAP aminotransferase pathway, aspartate => lysine (M00527)
- Valine/isoleucine biosynthesis, pyruvate => valine / 2-oxobutanoate => isoleucine (M00019)
- Cysteine biosynthesis, serine => cysteine (M00021)
- Tryptophan biosynthesis, chorismate => tryptophan (M00023)
- C10-C20 isoprenoid biosynthesis, bacteria (M00364)
- C10-C20 isoprenoid biosynthesis, archaea (M00365)
- Leucine biosynthesis, 2-oxoisovalerate => 2-oxoisocaproate (M00432)
- C5 isoprenoid biosynthesis, mevalonate pathway, archaea (M00849)
- Heme biosynthesis, archaea, siroheme => heme (M00847)
- dTDP-L-Rha biosynthesis, Glc-1P => dTDP-L-Rha (M00793)
- Bacterioruberin biosynthesis, archaea, lycopene => bacterioruberin (M01041)

[Related pathways]
- Glycolysis / Gluconeogenesis; Citrate cycle (TCA cycle); Pentose phosphate pathway; Ubiquinone and other terpenoid-quinone biosynthesis; Arginine biosynthesis; Purine metabolism; Alanine, aspartate and glutamate metabolism; Glycine, serine and threonine metabolism; Monobactam biosynthesis; Cysteine and methionine metabolism; Valine, leucine and isoleucine degradation; Valine, leucine and isoleucine biosynthesis; Lysine biosynthesis; Histidine metabolism; Tryptophan metabolism; Phenylalanine, tyrosine and tryptophan biosynthesis; Novobiocin biosynthesis; Starch and sucrose metabolism; Streptomycin biosynthesis; Polyketide sugar unit biosynthesis; Acarbose and validamycin biosynthesis; Glycerophospholipid metabolism; Glyoxylate and dicarboxylate metabolism; Butanoate metabolism; Riboflavin metabolism; Pantothenate and CoA biosynthesis; Porphyrin metabolism; Terpenoid backbone biosynthesis; Carotenoid biosynthesis
